AGORA 1.03 Blautia hydrogenotrophica DSM 10507: Fatty acid synthesis
Organism: Blautia hydrogenotrophica DSM 10507
80 reactions and 8 genes.

1. 3-oxoacyl-[acyl-carrier-protein] synthase (n-C10:0), EC 2.3.1.86
   H+ + Malonyl-[acyl-carrier protein] + Octanoyl-ACP (n-C8:0ACP) → 3-Oxodecanoyl-[acyl-carrier protein] + acyl carrier protein + CO2  (cytosol)
   Genes: 476272.5.peg.1538 and 476272.5.peg.695

2. 3-oxoacyl-[acyl-carrier-protein] reductase (n-C10:0), EC 1.1.1.100, 2.3.1.-, 2.3.1.85
   3-Oxodecanoyl-[acyl-carrier protein] + H+ + NADPH ⇌ (R)-3-Hydroxydecanoyl-[acyl-carrier protein] + NADP+  (cytosol)
   Genes: (476272.5.peg.1537 and 476272.5.peg.1806) or (476272.5.peg.1949 and 476272.5.peg.1950) or 476272.5.peg.2645

3. 3-hydroxyacyl-[acyl-carrier-protein] dehydratase (n-C10:0), EC 2.3.1.-, 2.3.1.85, 2.3.1.86
   (R)-3-Hydroxydecanoyl-[acyl-carrier protein] → H2O + trans-Dec-2-enoyl-[acyl-carrier protein]  (cytosol)
   Genes: 476272.5.peg.1540

4. acyl-[acyl-carrier-protein] synthetase  (n-C12:0), EC 6.2.1.
   acyl carrier protein + ATP + laurate → AMP + Dodecanoyl-ACP (n-C12:0ACP) + Diphosphate  (cytosol)

5. 3-oxoacyl-[acyl-carrier-protein] synthase (n-C14:0), EC 2.3.1.86
   Dodecanoyl-ACP (n-C12:0ACP) + H+ + Malonyl-[acyl-carrier protein] → 3-Oxotetradecanoyl-[acyl-carrier protein] + acyl carrier protein + CO2  (cytosol)
   Genes: 476272.5.peg.1538 and 476272.5.peg.695

6. 3-oxoacyl-[acyl-carrier-protein] reductase (n-C14:0), EC 1.1.1.100, 2.3.1.-, 2.3.1.85
   3-Oxotetradecanoyl-[acyl-carrier protein] + H+ + NADPH ⇌ (R)-3-Hydroxytetradecanoyl-[acyl-carrier protein] + NADP+  (cytosol)
   Genes: (476272.5.peg.1537 and 476272.5.peg.1806) or (476272.5.peg.1949 and 476272.5.peg.1950) or 476272.5.peg.2645

7. 3-hydroxyacyl-[acyl-carrier-protein] dehydratase (n-C14:0), EC 2.3.1.-, 2.3.1.85, 2.3.1.86
   (R)-3-Hydroxytetradecanoyl-[acyl-carrier protein] → H2O + trans-Tetradec-2-enoyl-[acyl-carrier protein]  (cytosol)
   Genes: 476272.5.peg.1540

8. 10-methyl-undecanoyl-ACPmalonyl-[acyl-carrier-protein] C-acyltransferase (decarboxylating)
   10-methyl-undecanoyl-ACP + H+ + Malonyl-[acyl-carrier protein] → 12-methyl-3-oxo-tridecanoyl-ACP + acyl carrier protein + CO2  (cytosol)
   Genes: 476272.5.peg.1538 and 476272.5.peg.695

9. 12-methyl-3-oxo-tridecanoyl-ACPNADP+ oxidoreductase
   12-methyl-3-oxo-tridecanoyl-ACP + H+ + NADPH ⇌ 12-methyl-3-hydroxy-tridecanoyl-ACP + NADP+  (cytosol)
   Genes: (476272.5.peg.1537 and 476272.5.peg.1806) or (476272.5.peg.1949 and 476272.5.peg.1950) or 476272.5.peg.2645

10. 12-methyl-3-hydroxy-tridecanoyl-ACP hydro-lyase
   12-methyl-3-hydroxy-tridecanoyl-ACP → 12-methyl-trans-tridec-2-enoyl-ACP + H2O  (cytosol)
   Genes: 476272.5.peg.1540

11. 10-methyl-dodecanoyl-ACPmalonyl-[acyl-carrier-protein] C-acyltransferase (decarboxylating)
   10-methyl-dodecanoyl-ACP + H+ + Malonyl-[acyl-carrier protein] → 12-methyl-3-oxo-tetra-decanoyl-ACP + acyl carrier protein + CO2  (cytosol)
   Genes: 476272.5.peg.1538 and 476272.5.peg.695

12. 12-methyl-3-oxo-tetra-decanoyl-ACPNADP+ oxidoreductase
   12-methyl-3-oxo-tetra-decanoyl-ACP + H+ + NADPH ⇌ 12-methyl-3-hydroxy-tetra-decanoyl-ACP + NADP+  (cytosol)
   Genes: (476272.5.peg.1537 and 476272.5.peg.1806) or (476272.5.peg.1949 and 476272.5.peg.1950) or 476272.5.peg.2645

13. 12-methyl-3-hydroxy-tetra-decanoyl-ACP hydro-lyase
   12-methyl-3-hydroxy-tetra-decanoyl-ACP → 12-methyl-trans-tetra-dec-2-enoyl-ACP + H2O  (cytosol)
   Genes: 476272.5.peg.1540

14. 11-methyl-dodecanoyl-ACPmalonyl-[acyl-carrier-protein] C-acyltransferase (decarboxylating)
   11-methyl-dodecanoyl-ACP + H+ + Malonyl-[acyl-carrier protein] → 13-methyl-3-oxo-tetra-decanoyl-ACP + acyl carrier protein + CO2  (cytosol)
   Genes: 476272.5.peg.1538 and 476272.5.peg.695

15. 13-methyl-3-oxo-tetra-decanoyl-ACPNADP+ oxidoreductase
   13-methyl-3-oxo-tetra-decanoyl-ACP + H+ + NADPH ⇌ 13-methyl-3-hydroxy-tetra-decanoyl-ACP + NADP+  (cytosol)
   Genes: (476272.5.peg.1537 and 476272.5.peg.1806) or (476272.5.peg.1949 and 476272.5.peg.1950) or 476272.5.peg.2645

16. 13-methyl-3-hydroxy-tetra-decanoyl-ACP hydro-lyase
   13-methyl-3-hydroxy-tetra-decanoyl-ACP → 13-methyl-trans-tetra-dec-2-enoyl-ACP + H2O  (cytosol)
   Genes: 476272.5.peg.1540

17. 3-oxoacyl-[acyl-carrier-protein] synthase (n-C12:0), EC 2.3.1.86
   Decanoyl-ACP (n-C10:0ACP) + H+ + Malonyl-[acyl-carrier protein] → 3-Oxododecanoyl-[acyl-carrier protein] + acyl carrier protein + CO2  (cytosol)
   Genes: 476272.5.peg.1538 and 476272.5.peg.695

18. 3-oxoacyl-[acyl-carrier-protein] reductase (n-C12:0), EC 1.1.1.100, 2.3.1.-, 2.3.1.85
   3-Oxododecanoyl-[acyl-carrier protein] + H+ + NADPH ⇌ (R)-3-Hydroxydodecanoyl-[acyl-carrier protein] + NADP+  (cytosol)
   Genes: (476272.5.peg.1537 and 476272.5.peg.1806) or (476272.5.peg.1949 and 476272.5.peg.1950) or 476272.5.peg.2645

19. 3-hydroxyacyl-[acyl-carrier-protein] dehydratase (n-C12:0), EC 2.3.1.-, 2.3.1.85, 2.3.1.86
   (R)-3-Hydroxydodecanoyl-[acyl-carrier protein] → H2O + trans-Dodec-2-enoyl-[acyl-carrier protein]  (cytosol)
   Genes: 476272.5.peg.1540

20. 12-methyl-tridecanoyl-ACPmalonyl-[acyl-carrier-protein] C-acyltransferase (decarboxylating)
   12-methyl-tridecanoyl-ACP + H+ + Malonyl-[acyl-carrier protein] → 14-methyl-3-oxo-pentadecanoyl-ACP + acyl carrier protein + CO2  (cytosol)
   Genes: 476272.5.peg.1538 and 476272.5.peg.695

21. 14-methyl-3-oxo-pentadecanoyl-ACPNADP+ oxidoreductase
   14-methyl-3-oxo-pentadecanoyl-ACP + H+ + NADPH ⇌ 14-methyl-3-hydroxy-pentadecanoyl-ACP + NADP+  (cytosol)
   Genes: (476272.5.peg.1537 and 476272.5.peg.1806) or (476272.5.peg.1949 and 476272.5.peg.1950) or 476272.5.peg.2645

22. 14-methyl-3-hydroxy-pentadecanoyl-ACP hydro-lyase
   14-methyl-3-hydroxy-pentadecanoyl-ACP → 14-methyl-trans-pentadec-2-enoyl-ACP + H2O  (cytosol)
   Genes: 476272.5.peg.1540

23. 12-methyl-tetra-decanoyl-ACPmalonyl-[acyl-carrier-protein] C-acyltransferase (decarboxylating)
   12-methyl-tetra-decanoyl-ACP + H+ + Malonyl-[acyl-carrier protein] → 14-methyl-3-oxo-hexa-decanoyl-ACP + acyl carrier protein + CO2  (cytosol)
   Genes: 476272.5.peg.1538 and 476272.5.peg.695

24. 14-methyl-3-oxo-hexa-decanoyl-ACPNADP+ oxidoreductase
   14-methyl-3-oxo-hexa-decanoyl-ACP + H+ + NADPH ⇌ 14-methyl-3-hydroxy-hexa-decanoyl-ACP + NADP+  (cytosol)
   Genes: (476272.5.peg.1537 and 476272.5.peg.1806) or (476272.5.peg.1949 and 476272.5.peg.1950) or 476272.5.peg.2645

25. 14-methyl-3-hydroxy-hexa-decanoyl-ACP hydro-lyase
   14-methyl-3-hydroxy-hexa-decanoyl-ACP → 14-methyl-trans-hexa-dec-2-enoyl-ACP + H2O  (cytosol)
   Genes: 476272.5.peg.1540

26. 13-methyl-tetra-decanoyl-ACPmalonyl-[acyl-carrier-protein] C-acyltransferase (decarboxylating)
   13-methyl-tetra-decanoyl-ACP + H+ + Malonyl-[acyl-carrier protein] → 15-methyl-3-oxo-hexa-decanoyl-ACP + acyl carrier protein + CO2  (cytosol)
   Genes: 476272.5.peg.1538 and 476272.5.peg.695

27. 15-methyl-3-oxo-hexa-decanoyl-ACPNADP+ oxidoreductase
   15-methyl-3-oxo-hexa-decanoyl-ACP + H+ + NADPH ⇌ 15-methyl-3-hydroxy-hexa-decanoyl-ACP + NADP+  (cytosol)
   Genes: (476272.5.peg.1537 and 476272.5.peg.1806) or (476272.5.peg.1949 and 476272.5.peg.1950) or 476272.5.peg.2645

28. 15-methyl-3-hydroxy-hexa-decanoyl-ACP hydro-lyase
   15-methyl-3-hydroxy-hexa-decanoyl-ACP → 15-methyl-trans-hexa-dec-2-enoyl-ACP + H2O  (cytosol)
   Genes: 476272.5.peg.1540

29. 3-oxoacyl-[acyl-carrier-protein] synthase (n-C16:0), EC 2.3.1.86
   H+ + Malonyl-[acyl-carrier protein] + Myristoyl-ACP (n-C14:0ACP) → 3-Oxohexadecanoyl-[acyl-carrier protein] + acyl carrier protein + CO2  (cytosol)
   Genes: 476272.5.peg.1538 and 476272.5.peg.695

30. 3-oxoacyl-[acyl-carrier-protein] reductase (n-C16:0), EC 1.1.1.100, 2.3.1.-, 2.3.1.85
   3-Oxohexadecanoyl-[acyl-carrier protein] + H+ + NADPH ⇌ R-3-hydroxypalmitoyl-[acyl-carrier protein] + NADP+  (cytosol)
   Genes: (476272.5.peg.1537 and 476272.5.peg.1806) or (476272.5.peg.1949 and 476272.5.peg.1950) or 476272.5.peg.2645

31. 3-hydroxyacyl-[acyl-carrier-protein] dehydratase (n-C16:0), EC 2.3.1.-, 2.3.1.85, 2.3.1.86
   R-3-hydroxypalmitoyl-[acyl-carrier protein] → H2O + trans-Hexadec-2-enoyl-[acyl-carrier protein]  (cytosol)
   Genes: 476272.5.peg.1540

32. 3-oxoacyl-[acyl-carrier-protein] synthase (n-C18:0), EC 2.3.1.41
   H+ + Malonyl-[acyl-carrier protein] + Palmitoyl-ACP (n-C16:0ACP) → 3-Oxooctadecanoyl-[acyl-carrier protein] + acyl carrier protein + CO2  (cytosol)
   Genes: 476272.5.peg.1538 and 476272.5.peg.695

33. 3-oxoacyl-[acyl-carrier-protein] reductase (n-C18:0), EC 1.1.1.100
   3-Oxooctadecanoyl-[acyl-carrier protein] + H+ + NADPH ⇌ (R)-3-Hydroxyoctadecanoyl-[acyl-carrier protein] + NADP+  (cytosol)
   Genes: (476272.5.peg.1537 and 476272.5.peg.1806) or (476272.5.peg.1949 and 476272.5.peg.1950) or 476272.5.peg.2645

34. 3-hydroxyacyl-[acyl-carrier-protein] dehydratase (n-C18:0), EC 2.3.1.-, 4.2.1.-, 4.2.1.61
   (R)-3-Hydroxyoctadecanoyl-[acyl-carrier protein] → H2O + trans-octadec-2-enoyl-[acyl-carrier protein]  (cytosol)
   Genes: 476272.5.peg.1540

35. 2-methylpropionyl-ACPmalonyl-[acyl-carrier-protein] C-acyltransferase (decarboxylating)
   2-methylpropionyl-ACP,isobutyryl-ACP + H+ + Malonyl-[acyl-carrier protein] → 4-methyl-3-oxo-pentanoyl-ACP + acyl carrier protein + CO2  (cytosol)
   Genes: 476272.5.peg.1538 and 476272.5.peg.695

36. 4-methyl-3-oxo-pentanoyl-ACPNADP+ oxidoreductase
   4-methyl-3-oxo-pentanoyl-ACP + H+ + NADPH ⇌ 4-methyl-3-hydroxy-pentanoyl-ACP + NADP+  (cytosol)
   Genes: (476272.5.peg.1537 and 476272.5.peg.1806) or (476272.5.peg.1949 and 476272.5.peg.1950) or 476272.5.peg.2645

37. 4-methyl-3-hydroxy-pentanoyl-ACP hydro-lyase
   4-methyl-3-hydroxy-pentanoyl-ACP → 4-methyl-trans-pent-2-enoyl-ACP + H2O  (cytosol)
   Genes: 476272.5.peg.1540

38. 3-methylbutanoyl-ACPmalonyl-[acyl-carrier-protein] C-acyltransferase (decarboxylating)
   3-methylbutanoyl-ACP,isovaleryl-ACP + H+ + Malonyl-[acyl-carrier protein] → 5-methyl-3-oxo-hexanoyl-ACP + acyl carrier protein + CO2  (cytosol)
   Genes: 476272.5.peg.1538 and 476272.5.peg.695

39. 5-methyl-3-oxo-hexanoyl-ACPNADP+ oxidoreductase
   5-methyl-3-oxo-hexanoyl-ACP + H+ + NADPH ⇌ 5-methyl-3-hydroxy-hexanoyl-ACP + NADP+  (cytosol)
   Genes: (476272.5.peg.1537 and 476272.5.peg.1806) or (476272.5.peg.1949 and 476272.5.peg.1950) or 476272.5.peg.2645

40. 5-methyl-3-hydroxy-hexanoyl-ACP hydro-lyase
   5-methyl-3-hydroxy-hexanoyl-ACP → 5-methyl-trans-hex-2-enoyl-ACP + H2O  (cytosol)
   Genes: 476272.5.peg.1540

41. 4-methyl-3-oxo-hexanoyl-ACPmalonyl-[acyl-carrier-protein] C-acyltransferase (decarboxylating)
   2-methylbutanoyl-ACP,2-methylbutyryl-ACP + H+ + Malonyl-[acyl-carrier protein] → 4-methyl-3-oxo-hexanoyl-ACP + acyl carrier protein + CO2  (cytosol)
   Genes: 476272.5.peg.1538 and 476272.5.peg.695

42. 4-methyl-3-oxo-hexanoyl-ACPNADP+ oxidoreductase
   4-methyl-3-oxo-hexanoyl-ACP + H+ + NADPH ⇌ 4-methyl-3-hydroxy-hexanoyl-ACP + NADP+  (cytosol)
   Genes: (476272.5.peg.1537 and 476272.5.peg.1806) or (476272.5.peg.1949 and 476272.5.peg.1950) or 476272.5.peg.2645

43. 4-methyl-3-hydroxy-hexanoyl-ACP hydro-lyase
   4-methyl-3-hydroxy-hexanoyl-ACP → 4-methyl-trans-hex-2-enoyl-ACP + H2O  (cytosol)
   Genes: 476272.5.peg.1540

44. 4-methyl-pentanoyl-ACPmalonyl-[acyl-carrier-protein] C-acyltransferase (decarboxylating)
   4-methyl-pentanoyl-ACP + H+ + Malonyl-[acyl-carrier protein] → 6-methyl-3-oxo-heptanoyl-ACP + acyl carrier protein + CO2  (cytosol)
   Genes: 476272.5.peg.1538 and 476272.5.peg.695

45. 6-methyl-3-oxo-heptanoyl-ACPNADP+ oxidoreductase
   6-methyl-3-oxo-heptanoyl-ACP + H+ + NADPH ⇌ 6-methyl-3-hydroxy-heptanoyl-ACP + NADP+  (cytosol)
   Genes: (476272.5.peg.1537 and 476272.5.peg.1806) or (476272.5.peg.1949 and 476272.5.peg.1950) or 476272.5.peg.2645

46. 6-methyl-3-hydroxy-heptanoyl-ACP hydro-lyase
   6-methyl-3-hydroxy-heptanoyl-ACP → 6-methyl-trans-hept-2-enoyl-ACP + H2O  (cytosol)
   Genes: 476272.5.peg.1540

47. 4-methyl-hexanoyl-ACPmalonyl-[acyl-carrier-protein] C-acyltransferase (decarboxylating)
   4-methyl-hexanoyl-ACP + H+ + Malonyl-[acyl-carrier protein] → 6-methyl-3-oxo-octanoyl-ACP + acyl carrier protein + CO2  (cytosol)
   Genes: 476272.5.peg.1538 and 476272.5.peg.695

48. 6-methyl-3-oxo-octanoyl-ACPNADP+ oxidoreductase
   6-methyl-3-oxo-octanoyl-ACP + H+ + NADPH ⇌ 6-methyl-3-hydroxy-octanoyl-ACP + NADP+  (cytosol)
   Genes: (476272.5.peg.1537 and 476272.5.peg.1806) or (476272.5.peg.1949 and 476272.5.peg.1950) or 476272.5.peg.2645

49. 6-methyl-3-hydroxy-octanoyl-ACP hydro-lyase
   6-methyl-3-hydroxy-octanoyl-ACP → 6-methyl-trans-oct-2-enoyl-ACP + H2O  (cytosol)
   Genes: 476272.5.peg.1540

50. 5-methyl-hexanoyl-ACPmalonyl-[acyl-carrier-protein] C-acyltransferase (decarboxylating)
   5-methyl-hexanoyl-ACP + H+ + Malonyl-[acyl-carrier protein] → 7-methyl-3-oxo-octanoyl-ACP + acyl carrier protein + CO2  (cytosol)
   Genes: 476272.5.peg.1538 and 476272.5.peg.695

51. 7-methyl-3-oxo-octanoyl-ACPNADP+ oxidoreductase
   7-methyl-3-oxo-octanoyl-ACP + H+ + NADPH ⇌ 7-methyl-3-hydroxy-octanoyl-ACP + NADP+  (cytosol)
   Genes: (476272.5.peg.1537 and 476272.5.peg.1806) or (476272.5.peg.1949 and 476272.5.peg.1950) or 476272.5.peg.2645

52. 7-methyl-3-hydroxy-octanoyl-ACP hydro-lyase
   7-methyl-3-hydroxy-octanoyl-ACP → 7-methyl-trans-oct-2-enoyl-ACP + H2O  (cytosol)
   Genes: 476272.5.peg.1540

53. 3-oxoacyl-[acyl-carrier-protein] synthase (n-C6:0), EC 2.3.1.86
   Butyryl-ACP (n-C4:0ACP) + H+ + Malonyl-[acyl-carrier protein] → 3-Oxohexanoyl-[acyl-carrier protein] + acyl carrier protein + CO2  (cytosol)
   Genes: 476272.5.peg.1538 and 476272.5.peg.695

54. 3-oxoacyl-[acyl-carrier-protein] reductase (n-C6:0), EC 1.1.1.100, 2.3.1.-, 2.3.1.85
   3-Oxohexanoyl-[acyl-carrier protein] + H+ + NADPH ⇌ (R)-3-Hydroxyhexanoyl-[acyl-carrier protein] + NADP+  (cytosol)
   Genes: (476272.5.peg.1537 and 476272.5.peg.1806) or (476272.5.peg.1949 and 476272.5.peg.1950) or 476272.5.peg.2645

55. 3-hydroxyacyl-[acyl-carrier-protein] dehydratase (n-C6:0), EC 2.3.1.-, 2.3.1.85, 2.3.1.86
   (R)-3-Hydroxyhexanoyl-[acyl-carrier protein] → H2O + trans-Hex-2-enoyl-[acyl-carrier protein]  (cytosol)
   Genes: 476272.5.peg.1540

56. 6-methyl-heptanoyl-ACPmalonyl-[acyl-carrier-protein] C-acyltransferase (decarboxylating)
   6-methyl-heptanoyl-ACP + H+ + Malonyl-[acyl-carrier protein] → 8-methyl-3-oxo-nonanoyl-ACP + acyl carrier protein + CO2  (cytosol)
   Genes: 476272.5.peg.1538 and 476272.5.peg.695

57. 8-methyl-3-oxo-nonanoyl-ACPNADP+ oxidoreductase
   8-methyl-3-oxo-nonanoyl-ACP + H+ + NADPH ⇌ 8-methyl-3-hydroxy-nonanoyl-ACP + NADP+  (cytosol)
   Genes: (476272.5.peg.1537 and 476272.5.peg.1806) or (476272.5.peg.1949 and 476272.5.peg.1950) or 476272.5.peg.2645

58. 8-methyl-3-hydroxy-nonanoyl-ACP hydro-lyase
   8-methyl-3-hydroxy-nonanoyl-ACP → 8-methyl-trans-non-2-enoyl-ACP + H2O  (cytosol)
   Genes: 476272.5.peg.1540

59. 6-methyl-octanoyl-ACPmalonyl-[acyl-carrier-protein] C-acyltransferase (decarboxylating)
   6-methyl-octanoyl-ACP + H+ + Malonyl-[acyl-carrier protein] → 8-methyl-3-oxo-decanoyl-ACP + acyl carrier protein + CO2  (cytosol)
   Genes: 476272.5.peg.1538 and 476272.5.peg.695

60. 8-methyl-3-oxo-decanoyl-ACPNADP+ oxidoreductase
   8-methyl-3-oxo-decanoyl-ACP + H+ + NADPH ⇌ 8-methyl-3-hydroxy-decanoyl-ACP + NADP+  (cytosol)
   Genes: (476272.5.peg.1537 and 476272.5.peg.1806) or (476272.5.peg.1949 and 476272.5.peg.1950) or 476272.5.peg.2645

61. 8-methyl-3-hydroxy-decanoyl-ACP hydro-lyase
   8-methyl-3-hydroxy-decanoyl-ACP → 8-methyl-trans-dec-2-enoyl-ACP + H2O  (cytosol)
   Genes: 476272.5.peg.1540

62. 7-methyl-octanoyl-ACPmalonyl-[acyl-carrier-protein] C-acyltransferase (decarboxylating)
   7-methyl-octanoyl-ACP + H+ + Malonyl-[acyl-carrier protein] → 9-methyl-3-oxo-decanoyl-ACP + acyl carrier protein + CO2  (cytosol)
   Genes: 476272.5.peg.1538 and 476272.5.peg.695

63. 9-methyl-3-oxo-decanoyl-ACPNADP+ oxidoreductase
   9-methyl-3-oxo-decanoyl-ACP + H+ + NADPH ⇌ 9-methyl-3-hydroxy-decanoyl-ACP + NADP+  (cytosol)
   Genes: (476272.5.peg.1537 and 476272.5.peg.1806) or (476272.5.peg.1949 and 476272.5.peg.1950) or 476272.5.peg.2645

64. 9-methyl-3-hydroxy-decanoyl-ACP hydro-lyase
   9-methyl-3-hydroxy-decanoyl-ACP → 9-methyl-trans-dec-2-enoyl-ACP + H2O  (cytosol)
   Genes: 476272.5.peg.1540

65. 3-oxoacyl-[acyl-carrier-protein] synthase (n-C8:0), EC 2.3.1.86
   H+ + Hexanoyl-ACP (n-C6:0ACP) + Malonyl-[acyl-carrier protein] → 3-Oxooctanoyl-[acyl-carrier protein] + acyl carrier protein + CO2  (cytosol)
   Genes: 476272.5.peg.1538 and 476272.5.peg.695

66. 3-oxoacyl-[acyl-carrier-protein] reductase (n-C8:0), EC 1.1.1.100, 2.3.1.-, 2.3.1.85
   3-Oxooctanoyl-[acyl-carrier protein] + H+ + NADPH ⇌ (R)-3-Hydroxyoctanoyl-[acyl-carrier protein] + NADP+  (cytosol)
   Genes: (476272.5.peg.1537 and 476272.5.peg.1806) or (476272.5.peg.1949 and 476272.5.peg.1950) or 476272.5.peg.2645

67. 3-hydroxyacyl-[acyl-carrier-protein] dehydratase (n-C8:0), EC 2.3.1.-, 2.3.1.85, 2.3.1.86
   (R)-3-Hydroxyoctanoyl-[acyl-carrier protein] → H2O + trans-Oct-2-enoyl-[acyl-carrier protein]  (cytosol)
   Genes: 476272.5.peg.1540

68. 8-methyl-decanoyl-ACPmalonyl-[acyl-carrier-protein] C-acyltransferase (decarboxylating)
   8-methyl-decanoyl-ACP + H+ + Malonyl-[acyl-carrier protein] → 10-methyl-3-oxo-dodecanoyl-ACP + acyl carrier protein + CO2  (cytosol)
   Genes: 476272.5.peg.1538 and 476272.5.peg.695

69. 10-methyl-3-oxo-dodecanoyl-ACPNADP+ oxidoreductase
   10-methyl-3-oxo-dodecanoyl-ACP + H+ + NADPH ⇌ 10-methyl-3-hydroxy-dodecanoyl-ACP + NADP+  (cytosol)
   Genes: (476272.5.peg.1537 and 476272.5.peg.1806) or (476272.5.peg.1949 and 476272.5.peg.1950) or 476272.5.peg.2645

70. 10-methyl-3-hydroxy-dodecanoyl-ACP hydro-lyase
   10-methyl-3-hydroxy-dodecanoyl-ACP → 10-methyl-trans-dodec-2-enoyl-ACP + H2O  (cytosol)
   Genes: 476272.5.peg.1540

71. 8-methyl-nonanoyl-ACPmalonyl-[acyl-carrier-protein] C-acyltransferase (decarboxylating)
   8-methyl-nonanoyl-ACP + H+ + Malonyl-[acyl-carrier protein] → 10-methyl-3-oxo-undecanoyl-ACP + acyl carrier protein + CO2  (cytosol)
   Genes: 476272.5.peg.1538 and 476272.5.peg.695

72. 10-methyl-3-oxo-undecanoyl-ACPNADP+ oxidoreductase
   10-methyl-3-oxo-undecanoyl-ACP + H+ + NADPH ⇌ 10-methyl-3-hydroxy-undecanoyl-ACP + NADP+  (cytosol)
   Genes: (476272.5.peg.1537 and 476272.5.peg.1806) or (476272.5.peg.1949 and 476272.5.peg.1950) or 476272.5.peg.2645

73. 10-methyl-3-hydroxy-undecanoyl-ACP hydro-lyase
   10-methyl-3-hydroxy-undecanoyl-ACP → 10-methyl-trans-undec-2-enoyl-ACP + H2O  (cytosol)
   Genes: 476272.5.peg.1540

74. 9-methyl-decanoyl-ACPmalonyl-[acyl-carrier-protein] C-acyltransferase (decarboxylating)
   9-methyl-decanoyl-ACP + H+ + Malonyl-[acyl-carrier protein] → 11-methyl-3-oxo-dodecanoyl-ACP + acyl carrier protein + CO2  (cytosol)
   Genes: 476272.5.peg.1538 and 476272.5.peg.695

75. 11-methyl-3-oxo-dodecanoyl-ACPNADP+ oxidoreductase
   11-methyl-3-oxo-dodecanoyl-ACP + H+ + NADPH ⇌ 11-methyl-3-hydroxy-dodecanoyl-ACP + NADP+  (cytosol)
   Genes: (476272.5.peg.1537 and 476272.5.peg.1806) or (476272.5.peg.1949 and 476272.5.peg.1950) or 476272.5.peg.2645

76. 11-methyl-3-hydroxy-dodecanoyl-ACP hydro-lyase
   11-methyl-3-hydroxy-dodecanoyl-ACP → 11-methyl-trans-dodec-2-enoyl-ACP + H2O  (cytosol)
   Genes: 476272.5.peg.1540

77. beta-ketoacyl-ACP synthase, EC 2.3.1.-, 2.3.1.179, 2.3.1.180
   Acetyl-ACP + H+ + Malonyl-[acyl-carrier protein] → acyl carrier protein + Acetoacetyl-ACP + CO2  (cytosol)
   Genes: 476272.5.peg.1538 and 476272.5.peg.695

78. 3-oxoacyl-[acyl-carrier-protein] reductase (n-C4:0), EC 1.1.1.100
   Acetoacetyl-ACP + H+ + NADPH ⇌ (3R)-3-Hydroxyacyl-[acyl-carrier protein] + NADP+  (cytosol)
   Genes: (476272.5.peg.1537 and 476272.5.peg.1806) or (476272.5.peg.1949 and 476272.5.peg.1950) or 476272.5.peg.2645

79. 3-hydroxyacyl-[acyl-carrier-protein] dehydratase (n-C4:0), EC 4.2.1.58
   (3R)-3-Hydroxyacyl-[acyl-carrier protein] → But-2-enoyl-[acyl-carrier protein] + H2O  (cytosol)
   Genes: 476272.5.peg.1540

80. 3-hydroxy-palmetoyl-ACP synthesis
   2 H+ + Malonyl-[acyl-carrier protein] + Myristoyl-ACP (n-C14:0ACP) + NADPH → R-3-hydroxypalmitoyl-[acyl-carrier protein] + acyl carrier protein + CO2 + NADP+  (cytosol)

Genes: 476272.5.peg.1540, 476272.5.peg.1537, 476272.5.peg.1806, 476272.5.peg.1949, 476272.5.peg.1950, 476272.5.peg.2645, 476272.5.peg.1538, 476272.5.peg.695